1263032.0 (lanl/friendlyNets): Amino sugar and nucleotide sugar metabolism
Organism: Firmicutes bacterium CAG:822
9 reactions and 2 genes.
The model file names no subsystems; reactions are grouped by the subsystem or pathway that their identifiers have in BiGG, VMH, KEGG or MetaCyc, so a group may be only a fragment of its pathway.

reaction | equation | compartment | EC | gene rule | PMID
UDP-N-acetylmuramate:NADP+ oxidoreductase | NADP + UDP-MurNAc <-> UDP-N-acetylglucosamine enolpyruvate + NADPH + H+ | cytosol | 1.1.1.158, 1.3.1.98 | CCY45996.1 | -
chitobiose N-acetylglucosaminohydrolase | Chitobiose + H2O -> 2 N-Acetyl-D-glucosamine | cytosol | 3.2.1.52 | - | -
ATP:N-acetyl-D-glucosamine 6-phosphotransferase | ATP + N-Acetyl-D-glucosamine -> ADP + H+ + N-Acetyl-D-glucosamine 6-phosphate | cytosol | 2.7.1.59 | - | -
N-Acetyl-D-glucosamine 1-phosphate 1,6-phosphomutase | N-Acetyl-D-glucosamine 6-phosphate -> N-Acetyl-D-glucosamine1-phosphate | cytosol | 5.4.2.3 | - | -
UTP:N-acetyl-alpha-D-glucosamine-1-phosphate uridylyltransferase | UTP + N-Acetyl-D-glucosamine1-phosphate -> PPi + UDP-N-acetylglucosamine | cytosol | 2.7.7.23 | - | -
Phosphoenolpyruvate:UDP-N-acetyl-D-glucosamine 1-carboxyvinyl-transferase | UDP-N-acetylglucosamine + Phosphoenolpyruvate -> Phosphate + UDP-N-acetylglucosamine enolpyruvate | cytosol | 2.5.1.7 | CCY46350.1 | -
UDP-N-acetyl-D-glucosamine 4-epimerase | UDP-N-acetylglucosamine -> UDP-N-acetyl-D-galactosamine | cytosol | 5.1.3.2, 5.1.3.7 | - | -
N-acetyl-D-glucosamine 2-epimerase | N-Acetyl-D-glucosamine -> N-Acetyl-D-mannosamine | cytosol | 2.7.1.59, 5.1.3.8 | - | -
N-acetyl-D-mannosamine N-acetylmannosaminohydrolase | N-Acetyl-D-mannosamine + UDP -> H2O + UDP-N-acetyl-D-mannosamine | cytosol | 3.2.1.-, 5.1.3.14 | - | -